Glycerophospholipid metabolism in Gardnerella vaginalis
Subsystem of 2702.98 (emmamglass/bacterialvaginosis_interactions), a genome-scale metabolic model of Gardnerella vaginalis. It holds 6 reactions and 5 genes.
The model file names no subsystems; reactions are grouped by the subsystem or pathway that their identifiers have in BiGG, VMH, KEGG or MetaCyc, so a group may be only a fragment of its pathway.
Identifiers like gvh:HMPREF9231_1244 are KEGG genes, often of other species, which seem to stand in for this genome's matching genes.

reaction | equation | compartment | EC | gene rule | PMID
1.1.1.8-RXN | Glycerol-3-phosphate + NAD <=> Glycerone-phosphate + NADH + H+ | cytosol | 1.1.1.8, 1.1.1.94 | gvh:HMPREF9231_1244 | -
Glycerol-3-Phosphate Dehydrogenase (Nad(P)+)-(Nadp) | NADP + Glycerol-3-phosphate <=> NADPH + H+ + Glycerone-phosphate | cytosol | 1.1.1.94 | gvh:HMPREF9231_1244 | -
CTP:phosphatidate cytidyltransferase | CTP + 1,2-diacyl-sn-glycerol 3-phosphate <=> PPi + CDP-diacylglycerol | cytosol | 2.7.7.41 | gvg:HMPREF0421_20811 | -
CDPdiacylglycerol:sn-glycerol-3-phosphate 3-phosphatidyltransferase | CDP-diacylglycerol + Glycerol-3-phosphate <=> CMP + Phosphatidylglycerophosphate + H+ | cytosol | 2.7.8.5 | gvh:HMPREF9231_0710 or gvg:HMPREF0421_20870 | -
Cdp-Diacylglycerol:Phosphatidylglycerol 3-Phosphatidyltransferase | CDP-diacylglycerol + Phosphatidylglycerol <=> Cardiolipin + CMP + H+ | cytosol | 2.7.8.- | gvg:HMPREF0421_20814 | -
CTP:sn-glycerol-3-phosphate cytidylyltransferase | CTP + Glycerol-3-phosphate <=> PPi + CDPglycerol | cytosol | 2.7.7.39 | - | -